# Trehalose Degradation I (Low Osmolarity) (PW361273)

Organism: Escherichia coli APEC O1
Category: Metabolic
Propagated by homology from PW002097

## Summary
In E.coli, trehalose can be only synthesized with high osmolarity, and if the osmolarity is low, then the source of trehalose can be only obtained from external via transportation with trehalose PTS permease. However, sugar can be degraded with both low or high osmolarity in E.coli. Glucokinase can phosphorylate free gluocose into glucose-6-phosphate and both glucose-6-phosphate moieties enter glycolysis.